574093.3 (emmamglass/PATHGENN): genome-scale metabolic model of Streptococcus pneumoniae AP200
File 574093.3.sbml in the GitHub repository emmamglass/PATHGENN.

The model has 937 reactions, 1028 metabolites and 705 genes. Metabolites by compartment: cytosol 989, extracellular 39.
The model file names no subsystems; reactions are grouped by the subsystem or pathway that their identifiers have in BiGG, VMH, KEGG or MetaCyc, so a group may be only a fragment of its pathway.

Subsystems (reactions, genes):
- Reactions with no subsystem: 85, 98
- Purine metabolism: 63, 64
- Pyrimidine metabolism: 54, 45
- Exchange and demand reactions: 44, 0
- Fatty acid biosynthesis: 36, 13
- Transport: 34, 0
- Glycolysis / Gluconeogenesis: 27, 40
- Galactose metabolism: 27, 45
- Cysteine and methionine metabolism: 26, 31
- Metabolism of xenobiotics by cytochrome P450: 20, 5
- Phenylalanine, tyrosine and tryptophan biosynthesis: 19, 31
- Pentose phosphate pathway: 18, 26
- Arginine and proline metabolism: 18, 19
- Valine, leucine and isoleucine biosynthesis: 17, 9
- Nicotinate and nicotinamide metabolism: 16, 17
- Amino sugar and nucleotide sugar metabolism: 15, 21
- Alanine, aspartate and glutamate metabolism: 15, 20
- Starch and sucrose metabolism: 14, 19
- Glycine, serine and threonine metabolism: 14, 21
- One carbon pool by folate: 14, 12
- Pantothenate and CoA biosynthesis: 13, 12
- Folate biosynthesis: 12, 8
- Fructose and mannose metabolism: 12, 24
- Chlorocyclohexane and chlorobenzene degradation: 11, 4
- Glycerophospholipid metabolism: 11, 9
- Phenylalanine metabolism: 11, 12
- Lysine biosynthesis: 11, 13
- Valine, leucine and isoleucine degradation: 11, 4
- Riboflavin metabolism: 10, 15
- Terpenoid backbone biosynthesis: 10, 7
- Porphyrin and chlorophyll metabolism: 9, 14
- Peptidoglycan biosynthesis: 9, 8
- Glycerolipid metabolism: 9, 9
- Drug metabolism - other enzymes: 9, 13
- Thiamine metabolism: 9, 12
- Pentose and glucuronate interconversions: 8, 8
- Pyruvate metabolism: 8, 16
- Naphthalene degradation: 8, 6
- Ubiquinone and other terpenoid-quinone biosynthesis: 8, 4
- Vitamin B6 metabolism: 7, 4
- Aminobenzoate degradation: 7, 9
- Fatty acid elongation: 7, 1
- Glutathione metabolism: 6, 9
- Selenocompound metabolism: 6, 15
- Benzoate degradation: 5, 4
- Methane metabolism: 5, 7
- Limonene and pinene degradation: 5, 2
- Sphingolipid metabolism: 4, 11
- Inositol phosphate metabolism: 4, 3
- Chloroalkane and chloroalkene degradation: 4, 6
- Glyoxylate and dicarboxylate metabolism: 4, 6
- Polycyclic aromatic hydrocarbon degradation: 4, 1
- Nitrotoluene degradation: 4, 2
- Ethylbenzene degradation: 4, 1
- Drug metabolism - cytochrome P450: 4, 5
- Propanoate metabolism: 4, 7
- D-Glutamine and D-glutamate metabolism: 3, 4
- Streptomycin biosynthesis: 3, 8
- Xylene degradation: 3, 2
- Sulfur metabolism: 3, 4
- Nitrogen metabolism: 3, 6
- D-Alanine metabolism: 3, 5
- Tryptophan metabolism: 3, 5
- Butirosin and neomycin biosynthesis: 3, 5
- Toluene degradation: 3, 1
- Styrene degradation: 2, 4
- Fatty Acid Degradation: 2, 6
- Tyrosine metabolism: 2, 5
- Butanoate metabolism: 2, 2
- Ascorbate and aldarate metabolism: 2, 9
- Carbon fixation in photosynthetic organisms: 2, 5
- Aminoacyl-tRNA biosynthesis: 2, 6
- Phenylpropanoid biosynthesis: 2, 2
- Biotin metabolism: 2, 2
- Arachidonic acid metabolism: 2, 3
- Taurine and hypotaurine metabolism: 2, 4
- Fluorobenzoate degradation: 2, 1
- Lipopolysaccharide biosynthesis: 2, 2
- Cyanoamino acid metabolism: 2, 1
- Lipoic acid metabolism: 2, 1
- C4 photosynthetic carbon assimilation cycle, NAD-ME type: 2, 0
- glycerol degradation V: 1, 4
- pyruvate fermentation to acetate and lactate I: 1, 4
- superpathway of cytosolic glycolysis (plants), pyruvate dehydrogenase and TCA cycle: 1, 1
- Biosynthesis of ansamycins: 1, 4
- N-Glycan biosynthesis: 1, 2
- Polyketide sugar unit biosynthesis: 1, 1
- S-methyl-5'-thioadenosine degradation III: 1, 5
- Synthesis and degradation of ketone bodies: 1, 1
- Steroid hormone biosynthesis: 1, 2
- Retinol metabolism: 1, 4
- Glycosphingolipid biosynthesis - ganglio series: 1, 4
- Biosynthesis of unsaturated fatty acids: 1, 3
- beta-Alanine metabolism: 1, 1
- unsaturated, even numbered fatty acid beta-oxidation: 1, 1
- superpathway of seleno-compound metabolism: 1, 1
- lactose degradation II: 1, 3
- base-degraded thiamine salvage: 1, 2
- cyanate degradation: 1, 1
- molybdenum cofactor biosynthesis: 1, 2
- Biosynthesis of vancomycin group antibiotics: 1, 1
- Caprolactam degradation: 1, 1
- trehalose degradation I (low osmolarity): 1, 1
- Penicillin and cephalosporin biosynthesis: 1, 1
- iron reduction and absorption: 1, 0
- L-lysine biosynthesis I: 1, 0
- anaerobic aromatic compound degradation (Thauera aromatica): 1, 0
- rubber biosynthesis: 1, 0
- enterobacterial common antigen biosynthesis: 1, 0
- poly(ribitol phosphate) wall teichoic acid biosynthesis I (B. subtilis): 1, 0

Biomass reaction Biomass Reaction: 0.4 Protein biosynthesis + 0.15 RNA transcription + 0.05 DNA replication + 0.05 Lipid + 0.2 Cell Wall polymer + 0.2 Cofactor Pool + 20 H2O + 20 ATP => Biomass + 20 ADP + 20 Phosphate